Cysteine and methionine metabolism in an organism or community that the file does not name
Subsystem of Streptococcus_37 (cgj-tang/MAMBO_MCMC_run), a genome-scale metabolic model of an organism or community that the file does not name. It holds 9 reactions and 8 genes.
The model file names no subsystems; reactions are grouped by the subsystem or pathway that their identifiers have in BiGG, VMH, KEGG or MetaCyc, so a group may be only a fragment of its pathway.

1. S-Adenosyl-L-homocysteine homocysteinylribohydrolase (rxn00143_c0), EC 3.2.2.9
   H2O + S-Adenosyl-homocysteine ⇌ Adenine + S-Ribosylhomocysteine  (cytosol_0)
   Genes: (kb|g.3258.peg.93) and (kb|g.3258.peg.93)

2. Methylthioadenosine methylthioribohydrolase (rxn01021_c0), EC 3.2.2.16, 3.2.2.9
   H2O + 5-Methylthioadenosine ⇌ Adenine + 5-Methylthio-D-ribose  (cytosol_0)
   Genes: (kb|g.3258.peg.93) and (kb|g.3258.peg.93)

3. Succinyl-CoA:L-homoserine O-succinyltransferase (rxn01304_c0), EC 2.3.1.46
   Succinyl-CoA + L-Homoserine → CoA + O-Succinyl-L-homoserine  (cytosol_0)
   Genes: kb|g.3258.peg.1551

4. O-Succinyl-L-homoserine succinate-lyase (adding cysteine) (rxn00740_c0), EC 2.5.1.48, 4.3.1.-
   H2O + O-Succinyl-L-homoserine → NH3 + Succinate + H+ + 2-Oxobutyrate  (cytosol_0)
   Genes: kb|g.3258.peg.1277

5. serine O-acetyltransferase (rxn00423_c0), EC 2.3.1.30
   Acetyl-CoA + L-Serine → CoA + O-Acetyl-L-serine  (cytosol_0)
   Genes: kb|g.3258.peg.209

6. O3-Acetyl-L-serine acetate-lyase (adding hydrogen sulfide) (rxn00649_c0), EC 2.5.1.47, 2.5.1.65
   H2S + O-Acetyl-L-serine → Acetate + H+ + L-Cysteine  (cytosol_0)
   Genes: kb|g.3258.peg.149

7. O-Acetyl-L-homoserine succinate-lyase (adding cysteine) (rxn02302_c0), EC 2.5.1.48
   L-Cysteine + O-Acetyl-L-homoserine ⇌ Acetate + Cystathionine  (cytosol_0)
   Genes: kb|g.3258.peg.1277

8. ATP:L-methione S-adenosyltransferase (rxn00126_c0), EC 2.5.1.6
   H2O + ATP + L-Methionine → Phosphate + PPi + S-Adenosyl-L-methionine  (cytosol_0)
   Genes: kb|g.3258.peg.87

9. L-methionine:oxidized-thioredoxin S-oxidoreductase (rxn06077_c0), EC 1.8.4.13, 1.8.4.14
   H2O + L-Methionine + trdox ⇌ L-Methionine S-oxide + trdrd  (cytosol_0)
   Genes: (kb|g.3258.peg.354) or (kb|g.3258.peg.660)